SRR9219825.asm1 (Gibbons-Lab/2021_microbiome_course_data), a genome-scale metabolic model of an organism or community that the file does not name: subsystems with one or two reactions
The model file names no subsystems; reactions are grouped by the subsystem or pathway that their identifiers have in BiGG, VMH, KEGG or MetaCyc, so a group may be only a fragment of its pathway.

Pantothenate and CoA biosynthesis
1. 2-dehydropantoate formaldehyde-lyase (3-methyl-2-oxobutanoate-forming), EC 2.1.2.11, 4.1.2.12
   2-Dehydropantoate <=> 3-Methyl-2-oxobutanoate + Formaldehyde  (cytosol)

Benzoate degradation
1. 3-oxoadipyl-CoA thiolase, EC 2.3.1.16, 2.3.1.174
   Coenzyme A + 3-Oxoadipyl-CoA => Acetyl-CoA + Succinyl-CoA  (cytosol)
2. 4 carboxymuconolactone decarboxylase, EC 4.1.1.44
   4-Carboxymuconolactone + H+ => 5-Oxo-4,5-dihydrofuran-2-acetate + CO2  (cytosol)
   Genes: k141_20_187

Aminosugars metabolism
1. Phosphoacetylglucosamine mutase, EC 5.4.2.3
   N-Acetyl-D-glucosamine 6-phosphate <=> N-Acetyl-D-glucosamine 1-phosphate  (cytosol)
   Genes: k141_63_3

Riboflavin metabolism
1. Acid phosphatase (FMN), EC 3.1.3.102, 3.1.3.2
   FMN C17H19N4O9P + H2O => Phosphate + Riboflavin C17H20N4O6  (cytosol)
   Genes: k141_51_21 or k141_66_245
2. Diaminohydroxyphosphoribosylaminopyrimidine deaminase
   2 5 Diamino 6 hydroxy 4 5 phosphoribosylamino pyrimidine + H2O + H+ => 5-Amino-6-(5'-phosphoribosylamino)uracil + Ammonium  (cytosol)
   Genes: k141_66_273

Selenoamino acid metabolism
1. O3-Acetyl-L-serine acetate-lyase (adding hydrogen sulfide), cytosol, EC 2.5.1.47
   O-Acetyl-L-serine + Selenide => Acetate + Selenocysteine  (cytosol)
   Genes: k141_20_554
2. Selenocysteine lyase (nadph)
   Nicotinamide adenine dinucleotide phosphate - reduced + Selenocysteine => L-Alanine + Nicotinamide adenine dinucleotide phosphate + Selenide  (cytosol)
   Genes: k141_20_290

Alternate Carbon, Butanediol Metabolism
1. Acetoin dehydrogenase
   R Acetoin + Coenzyme A + Nicotinamide adenine dinucleotide => Acetaldehyde + Acetyl-CoA + H+ + Nicotinamide adenine dinucleotide - reduced  (cytosol)
   Genes: k141_20_177

Nucleotides
1. Adenylate kinase (d form)
   DAMP + DATP <=> 2 DADP  (cytosol)
   Genes: k141_66_193

Coenzymes and prosthetic groups
1. 4 amino 5 hydroxymethyl 2 methylpyrimidine synthetase
   5-amino-1-(5-phospho-D-ribosyl)imidazole + H2O => 4-Amino-5-hydroxymethyl-2-methylpyrimidine + Glycolaldehyde + 0.5 O2 + Phosphate  (cytosol)
   Genes: k141_20_230

Amino acid metabolism: Cysteine and Methionine metabolism
1. O-aceytlhomoserine thiol lyase
   O Acetyl L homoserine + Hydrogen sulfide => Acetate + L-Homocysteine + H+  (cytosol)
   Genes: k141_20_415 or k141_38_3

IMP Biosynthesis
1. Phosphoribosylaminoimidazole carboxylase, EC 4.1.1.21
   5-amino-1-(5-phospho-D-ribosyl)imidazole + CO2 <=> 5-amino-1-(5-phospho-D-ribosyl)imidazole-4-carboxylate + H+  (cytosol)
   Genes: k141_20_518 or k141_20_519 or (k141_20_518 and k141_20_519)

Stickland Reaction
1. Branched-chain-amino-acid transaminase
   (S)-3-Methyl-2-oxopentanoate + L-Glutamate <=> 2-Oxoglutarate + L-Isoleucine  (cytosol)
   Genes: k141_20_257
2. D-alanine transaminase, EC 2.6.1.21
   2-Oxoglutarate + D-Alanine <=> D-Glutamate + Pyruvate  (cytosol)
   Genes: k141_59_7

Glycerolipid metabolism
1. Alcohol dehydrogenase  glycerol  NADP, EC 1.1.1.2, 1.1.1.21, 1.1.1.372, 1.1.1.72
   D-Glyceraldehyde + H+ + Nicotinamide adenine dinucleotide phosphate - reduced <=> Glycerol + Nicotinamide adenine dinucleotide phosphate  (cytosol)
   Genes: k141_55_46 or k141_66_170 or k141_66_257

Other Amino Acid Metabolism
1. Amidase, EC 3.5.1.4
   Acetamide + H2O => Acetate + Ammonium  (cytosol)
   Genes: k141_59_28
2. Choline dehydrogenase, EC 1.1.1.1
   Choline + Nicotinamide adenine dinucleotide => Betaine aldehyde + H+ + Nicotinamide adenine dinucleotide - reduced  (cytosol)
   Genes: k141_66_170 or k141_66_257

Phenylalanine, tyrosine and tryptophan biosynthesis
1. Anthranilate synthase 2, EC 4.1.3.27
   Chorismate + Ammonium => Anthranilate + H2O + H+ + Pyruvate  (cytosol)
   Genes: k141_20_108 or k141_61_53 or (k141_20_108 and k141_61_53)

Cofactor and Prosthetic Group Biosynthesis, Pantothenate and CoA Biosynthesis
1. ATP:pantetheine-4'-phosphate adenylyltransferase, EC 2.7.7.3
   ATP + H+ + Pantetheine 4'-phosphate => Dephospho-CoA + Diphosphate  (cytosol)
   Genes: k141_66_68

Alanine, aspartate and glutamate metabolism
1. Aspartate 4-decarboxylase, EC 4.1.1.12
   L-Aspartate + H+ => L-Alanine + CO2  (cytosol)
   Genes: k141_39_44

Cell Envelope Biosynthesis, Cellulose Metabolism
1. Beta glucosidase  periplasmic
   Cellobiose + H2O => 2 D-Glucose  (periplasm)
   Genes: k141_39_18

Other function
1. Choline dehydrogenase  FAD dependent, EC 1.1.99.1
   Choline + Flavin adenine dinucleotide oxidized => Betaine aldehyde + Flavin adenine dinucleotide reduced  (cytosol)
   Genes: k141_20_512

Carbon metabolism
1. MNXR26399
   Carbon monoxide + 2 Oxidized ferredoxin + H2O <=> CO2 + 2 Reduced ferredoxin + 2 H+  (cytosol)

Heavy Metal Tolerance
1. Copper  Cu2  transport out via proton antiport  periplasm
   Copper [cytosol] + H+ [periplasm] + Potassium [periplasm] => Copper [periplasm] + H+ [cytosol] + Potassium [cytosol]
   Genes: k141_51_144

Membrane bioenergetics
1. Menaquinol oxidase  71 protons
   2 H+ [cytosol] + Menaquinol 7 [cytosol] + 0.5 O2 [cytosol] => H2O [cytosol] + 2 H+ [extracellular space] + Menaquinone 7 [cytosol]
   Genes: k141_59_76

Alternate Carbon and Nitrogen source, D Amino acids Metabolism
1. D Amino acid dehydrogenase  D met
   Flavin adenine dinucleotide oxidized + H2O + D-Methionine => 2-keto-4-methylthiobutyrate + Flavin adenine dinucleotide reduced + Ammonium  (cytosol)

One carbon pool by folate
1. Dihydrofolate reductase (NAD+), EC 1.5.1.3
   7,8-Dihydrofolate + H+ + Nicotinamide adenine dinucleotide - reduced => Nicotinamide adenine dinucleotide + 5,6,7,8-Tetrahydrofolate  (cytosol)
   Genes: k141_66_243
2. Glycine cleavage complex, EC 2.1.2.10
   S Aminomethyldihydrolipoylprotein CH6NS2X + 5,6,7,8-Tetrahydrofolate => Dihydrolipolprotein H2S2X + 5,10-Methylenetetrahydrofolate + Ammonium  (cytosol)
   Genes: k141_63_56

NAD Metabolism
1. Deamino-NAD+ nucleotidohydrolase, EC 3.6.1.22, 3.6.1.9
   Deamino-NAD+ + H2O => AMP + 2 H+ + Nicotinate D-ribonucleotide  (cytosol)
   Genes: k141_63_57
2. Nicotinate-mononucleotide adenylyltransferase, EC 6.3.5.1
   ATP + Deamino-NAD+ + L-Glutamine + H2O => AMP + L-Glutamate + H+ + Nicotinamide adenine dinucleotide + Diphosphate  (cytosol)
   Genes: k141_51_19

Pyrimidine catabolism
1. Dihydrouracil dehydrogenase (NADP), EC 1.3.1.2
   5,6-dihydrouracil + Nicotinamide adenine dinucleotide phosphate <=> H+ + Nicotinamide adenine dinucleotide phosphate - reduced + Uracil  (cytosol)
   Genes: k141_20_233

Methionine Salvage
1. Enolase-phosphatase E1, EC 3.1.3.77
   2,3-diketo-5-methylthio-1-phosphopentane + H2O => 1,2-Dihydroxy-5-(methylthio)pent-1-en-3-one + Phosphate  (cytosol)

Cholesterol metabolism
1. Farnesyltranstransferase, EC 2.5.1.29
   Farnesyl diphosphate + Isopentenyl diphosphate => Geranylgeranyl diphosphate + Diphosphate  (cytosol)
   Genes: k141_51_194 or k141_51_50
2. Hydroxymethylglutaryl CoA synthase, EC 2.3.3.10
   Acetoacetyl-CoA + Acetyl-CoA + H2O => Coenzyme A + H+ + Hydroxymethylglutaryl CoA  (cytosol)

Lysine degradation
1. GCDH
   Glutaryl-CoA mitochondria <=> Crotonoyl-CoA + CO2 + H+  (cytosol)
2. OGDE1
   2 Oxoadipate + Lipoamide + H+ => S-Glutaryldihydrolipoamide + CO2  (cytosol)

Glucan Metabolism
1. Glucan hydrolysis by beta-1,4- and beta-1,3 glucosidase
   Beta-1,3/1,4-glucan (Barley, n=4, Glc beta1->3,4 Glc) + 3 H2O => 4 D-Glucose  (cytosol)
   Genes: k141_39_14 or k141_39_18
2. Glucan hydrolysis by beta-1,4- and beta-1,3 glucosidase
   Beta-1,3/1,4-glucan (Barley, n=6, Glc beta1->3,4 Glc) + 5 H2O => 6 D-Glucose  (cytosol)
   Genes: k141_39_14 or k141_39_18

Glutathione metabolism
1. Glutathione peridoxase, EC 1.11.1.9
   2 Reduced glutathione + Hydrogen peroxide => Oxidized glutathione + 2 H2O  (cytosol)
   Genes: k141_21_31

Phenylacetyl-CoA pathway
1. 3-hydroxyadipyl-CoA dehydrogenase
   (3S)-3-Hydroxyadipyl-CoA => Hydrogen + 3-Oxoadipyl-CoA  (cytosol)
   Genes: k141_20_330

Sulfite metabolism
1. 3-Mercaptopyruvate:Cyanide Sulfurtransferase
   Mercaptopyruvate + Sulfite => Pyruvate + Thiosulfate  (cytosol)

Citrate cycle (TCA cycle)
1. Isocitrate dehydrogenase (NAD), EC 1.1.1.286, 1.1.1.41
   Isocitrate + Nicotinamide adenine dinucleotide <=> 2-Oxoglutarate + CO2 + Nicotinamide adenine dinucleotide - reduced  (cytosol)
   Genes: k141_63_53

Fatty acid elongation
1. B-ketoacyl synthetase (palmitate, n-C16:0), EC 2.3.1.41, 2.3.1.85
   Acetyl-CoA + 20 H+ + 7 Malonyl CoA + 14 Nicotinamide adenine dinucleotide phosphate - reduced => 7 CO2 + 8 Coenzyme A + 6 H2O + Hexadecanoate (n-C16:0) + 14 Nicotinamide adenine dinucleotide phosphate  (cytosol)
   Genes: k141_20_252

L-alpha-aminoadipic acid (L-AAA) biosynthesis
1. R00457
   2-Oxoglutarate + L-Lysine <=> L 2 Aminoadipate 6 semialdehyde + L-Glutamate  (cytosol)

Laminarine Metabolism
1. Laminaribiase
   H2O + Laminaribiose => 2 D-Glucose  (cytosol)
   Genes: k141_39_14 or k141_39_18

Mannan Metabolism
1. Mannase
   H2O + Mannotriose (beta-1,4) => D-Mannose + Mannobiose (beta-1,4)  (cytosol)
2. Mannase
   H2O + Mannobiose (beta-1,4) => 2 D-Mannose  (cytosol)

Alternate Carbon
1. Manose epimerase
   D-Mannose <=> D-Glucose  (cytosol)
   Genes: k141_51_126

Terpenoid backbone biosynthesis
1. MECDPDH4E
   2-C-methyl-D-erythritol 2,4-cyclodiphosphate + Reduced ferredoxin + H+ <=> Oxidized ferredoxin + 1-hydroxy-2-methyl-2-(E)-butenyl 4-diphosphate + H2O  (cytosol)
   Genes: k141_51_197
2. 2C-methyl-D-erythritol 2,4 cyclodiphosphate dehydratase
   2-C-methyl-D-erythritol 2,4-cyclodiphosphate + Nicotinamide adenine dinucleotide phosphate - reduced => 1-hydroxy-2-methyl-2-(E)-butenyl 4-diphosphate + H2O + Nicotinamide adenine dinucleotide phosphate  (cytosol)
   Genes: k141_51_197

Cysteine and methionine metabolism
1. METRR
   L-Methionine <=> D-Methionine  (cytosol)

Cofactor biosynthesis: Folate biosynthesis
1. 5, 10 methylenetetrahydrofolate reductase NADPH, EC 1.5.1.20
   2 H+ + 5,10-Methylenetetrahydrofolate + Nicotinamide adenine dinucleotide phosphate - reduced => 5-Methyltetrahydrofolate + Nicotinamide adenine dinucleotide phosphate  (cytosol)
   Genes: k141_20_240

Nicotinate and nicotinamide metabolism
1. NAPRTase (rev), EC 2.4.2.11
   H+ + Nicotinate + 5-Phospho-alpha-D-ribose 1-diphosphate <=> Nicotinate D-ribonucleotide + Diphosphate  (cytosol)
   Genes: k141_66_74

Channel-type facilitator
1. Nitrite transport, extracellular
   Nitrite [cytosol] <=> Nitrite [extracellular space]
2. Cation Diffusion Facilitator (Cdf) Tcdb:2.A.4.2.3
   Zinc [extracellular space] => Zinc [cytosol]
   Genes: k141_20_202

Other
1. Ammomnium proton dissociation
   H+ + Ammonia <=> Ammonium  (cytosol)
   Genes: none (spontaneous)

Biomass and maintenance functions
1. Nucleoside-triphosphatase (ATP), EC 3.6.1.15, 3.6.1.3, 3.6.1.5, 3.6.1.8, 3.6.3.1, 3.6.3.10, 3.6.3.11, 3.6.3.12, 3.6.3.14, 3.6.3.15, 3.6.3.16, 3.6.3.17, 3.6.3.18, 3.6.3.19, 3.6.3.2, 3.6.3.20, 3.6.3.21, 3.6.3.22, 3.6.3.23, 3.6.3.24, 3.6.3.25, 3.6.3.26, 3.6.3.27, 3.6.3.28, 3.6.3.29, 3.6.3.3, 3.6.3.30, 3.6.3.31, 3.6.3.32, 3.6.3.33, 3.6.3.34, 3.6.3.35, 3.6.3.36, 3.6.3.37, 3.6.3.38, 3.6.3.39, 3.6.3.4, 3.6.3.40, 3.6.3.41, 3.6.3.42, 3.6.3.43, 3.6.3.44, 3.6.3.46, 3.6.3.47, 3.6.3.48, 3.6.3.49, 3.6.3.5, 3.6.3.50, 3.6.3.51, 3.6.3.52, 3.6.3.53, 3.6.3.54, 3.6.3.6, 3.6.3.7, 3.6.3.8, 3.6.3.9, 3.6.4.1, 3.6.4.10, 3.6.4.11, 3.6.4.12, 3.6.4.13, 3.6.4.2, 3.6.4.3, 3.6.4.4, 3.6.4.5, 3.6.4.6, 3.6.4.7, 3.6.4.8, 3.6.4.9
   ATP + H2O => ADP + H+ + Phosphate  (cytosol)
   Genes: k141_62_15
2. ATP maintenance requirement, EC 3.6.1.15, 3.6.1.3, 3.6.1.5
   ATP + H2O => ADP + H+ + Phosphate  (cytosol)

Nitrite metabolism
1. NTRARz
   Nitrate + Reduced thioredoxin => H2O + Nitrite + Oxidized thioredoxin  (cytosol)
   Genes: k141_21_31

Ubiquinone and other terpenoid-quinone biosynthesis
1. R05611
   All-trans-Heptaprenyl diphosphate + Isopentenyl diphosphate => All-trans-Octaprenyl diphosphate + Diphosphate  (cytosol)

ORN transport
1. Ornithine transport via ABC system, EC 3.6.3.21
   ATP [cytosol] + H2O [cytosol] + Ornithine [extracellular space] => ADP [cytosol] + H+ [cytosol] + Ornithine [cytosol] + Phosphate [cytosol]
   Genes: k141_20_536

TCA cycle
1. Pyruvate carboxylase, EC 6.4.1.1
   ATP + Bicarbonate + Pyruvate => ADP + H+ + Oxaloacetate + Phosphate  (cytosol)
   Genes: k141_66_100
2. Pyruvate dehydrogenase (dihydrolipoamide dehydrogenase) reversible, EC 1.8.1.4
   Dihydrolipoamide + Nicotinamide adenine dinucleotide => H+ + Lipoamide + Nicotinamide adenine dinucleotide - reduced  (cytosol)
   Genes: k141_20_37 or k141_21_30

Phenylalanine metabolism
1. Phenethylamine oxidase, EC 1.4.3.21, 1.4.3.22, 1.4.3.4, 1.4.3.6
   H2O + O2 + Phenethylamine => Hydrogen peroxide + Ammonium + Phenylacetaldehyde  (cytosol)

Aromatic Compounds Degradation, Phenylacetyl CoA Catabolom
1. PhenylethylalcoholPQQ oxidoreductase
   Phenylethyl alcohol + Pyrroloquinoline-quinone + H+ => Phenylacetaldehyde + Reduced pyrroloquinoline-quinone  (periplasm)

Pyruvate metabolism/TCA Reactions
1. Phosphoenolpyruvate carboxylase
   Bicarbonate + Phosphoenolpyruvate => Oxaloacetate + Phosphate  (cytosol)
   Genes: k141_61_40

Calvin cycle/Pentose phosphate pathway
1. Phosphoketolase (fructose-6-phosphate utilizing)
   D-Fructose 6-phosphate + Phosphate => Acetyl phosphate + D-Erythrose 4-phosphate + H2O  (cytosol)
   Genes: k141_20_318

Propanoate metabolism
1. Propionyl-CoA carboxylase, EC 6.4.1.3
   ATP + Bicarbonate + Propanoyl-CoA => ADP + H+ + (S)-Methylmalonyl-CoA + Phosphate  (cytosol)
   Genes: k141_66_101 or (k141_66_100 and k141_66_101)

Inorganic polyphosphates metabolism
1. Polyphosphate utilization  GDP dependent
   47 GDP + Polyphosphate 50 => 47 GTP + Inorganic triphosphate  (cytosol)
   Genes: k141_47_38
2. Polyphosphate kinase  PolyP synthesis
   47 ATP + Inorganic triphosphate <=> 47 ADP + Polyphosphate 50  (cytosol)
   Genes: k141_47_38

CoA Biosynthesis
1. 4'-Phosphopantothenate:L-cysteine ligase, EC 6.3.2.5
   D-4'-Phosphopantothenate + ATP + L-Cysteine => N-((R)-4-Phosphopantothenoyl)-L-cysteine + AMP + H+ + Diphosphate  (cytosol)
   Genes: k141_20_560

Translation
1. Pseudouridylate synthase
   Alpha-D-Ribose 5-phosphate + Uracil => H2O + Pseudouridine 5 phosphate  (cytosol)
   Genes: k141_38_47 or k141_51_164

Raffinose Metabolism
1. Raffinose hydrolyzing enzyme, EC 3.2.1.26
   H2O + Raffinose => D-Fructose + Melibiose  (cytosol)
   Genes: k141_51_190

Alternate Carbon source
1. Raffinose hydrolase, EC 3.2.1.26
   H2O + Raffinose => D-Fructose + Melibiose  (periplasm)
   Genes: k141_51_190

Carbohydrate Metabolism
1. Ribokinase reversible
   ATP + D-Ribose => ADP + Alpha-D-Ribose 5-phosphate + H+  (cytosol)
   Genes: k141_59_7

Oxidoreduction of electron transfer metabolites
1. Succinyl-coA reductase (NADPH), EC 1.2.1.76
   H+ + Nicotinamide adenine dinucleotide phosphate - reduced + Succinyl-CoA <=> Coenzyme A + Nicotinamide adenine dinucleotide phosphate + Succinic semialdehyde  (cytosol)
   Genes: k141_66_170

Phosphate and sulfur
1. Sulfite reductase  NADPH2, EC 1.8.1.2
   3 H2O + Hydrogen sulfide + 3 Nicotinamide adenine dinucleotide phosphate <=> 5 H+ + 3 Nicotinamide adenine dinucleotide phosphate - reduced + Sulfite  (cytosol)

Thiamin Biosynthesis
1. THZSN
   L-Cysteine + 1-deoxy-D-xylulose + L-Tyrosine => 4-Hydroxy-benzyl alcohol + 4-Methyl-5-(2-hydroxyethyl)-thiazole + CO2 + H2O + 2 H+ + Ammonium + Pyruvate  (cytosol)
   Genes: k141_47_85

Tryptophan metabolism
1. Tryptophan transaminase, EC 2.6.1.27
   2-Oxoglutarate + L-Tryptophan <=> L-Glutamate + Indolepyruvate  (cytosol)
   Genes: k141_21_19 or k141_39_44 or k141_66_41 or k141_66_91

Aminosugar metabolism
1. UDP-N-acetylglucosamine 4-epimerase, EC 5.1.3.2, 5.1.3.7
   UDP-N-acetyl-D-glucosamine <=> UDP-N-acetyl-D-galactosamine  (cytosol)
   Genes: k141_66_246

Peptidoglycan Metabolism
1. UDP-N-acetylglucosamine-N-acetylmuramyl-(pentapeptide)pyrophosphoryl-undecaprenol N-acetylglucosamine transferase, EC 2.4.1.227
   Undecaprenyl-diphospho-N-acetylmuramoyl-L-alanyl-gamma-D-glutamyl-L-lysyl-D-alanyl-D-alanine + UDP-N-acetyl-D-glucosamine => H+ + Undecaprenyl-diphospho-N-acetylmuramoyl-(N-acetylglucosamine)-L-alanyl-gamma-D-glutamyl-L-lysyl-D-alanyl-D-alanine + UDP  (cytosol)
   Genes: k141_51_129